Phenylalanine Metabolism (SMP0422121)

Organism: Bacteroides oleiciplenus YIT 12058
Category: Metabolite Pathway / Metabolic
Propagated by homology from SMP0000938

Summary
The pathways of the metabolism of phenylalaline begins with the conversion of chorismate to prephenate through a P-protein (chorismate mutase:pheA). Prephenate then interacts with a hydrogen ion through the same previous enzyme resulting in a release of carbon dioxide, water and a phenolpyruvic acid. Three enzymes those enconde by tyrB, aspC and ilvE are involved in catalyzing the third step of these pathways, all three can contribute to the synthesis of phenylalanine: only tyrB and aspC contribute to biosynthesis of tyrosine. Phenolpyruvic acid can also be obtained from a reversivle reaction with ammonia, a reduced acceptor and a D-amino acid dehydrogenase, resulting in a water, an acceptor and a D-phenylalanine, which can be then transported into the periplasmic space by aromatic amino acid exporter. L-phenylalanine also interacts in two reversible reactions, one involved with oxygen through a catalase peroxidase resulting in a carbon dioxide and 2-phenylacetamide. The other reaction involved an interaction with oxygen through a phenylalanine aminotransferase resulting in a oxoglutaric acid and phenylpyruvic acid. L-phenylalanine can be imported into the cytoplasm through an aromatic amino acid:H+ symporter AroP. The compound can also be imported into the periplasmic space through a transporter: L-amino acid efflux transporter.